# Cardiolipin Biosynthesis CL(10:0/17:0/19:0/i-19:0) (SMP0178442)

Organism: Homo sapiens
Category: Metabolic

## Summary
Cardiolipin (CL) is an important component of the inner mitochondrial membrane where it constitutes about 20% of the total lipid composition. It is essential for the optimal function of numerous enzymes that are involved in mitochondrial energy metabolism (Wikipedia). Cardiolipin biosynthesis occurs mainly in the mitochondria, but there also exists an alternative synthesis route for CDP-diacylglycerol that takes place in the endoplasmic reticulum. This second route may supplement this pathway. All membrane-localized enzymes are coloured dark green in the image. First, dihydroxyacetone phosphate (or glycerone phosphate) from glycolysis is used by the cytosolic enzyme glycerol-3-phosphate dehydrogenase [NAD(+)] to synthesize sn-glycerol 3-phosphate. Second, the mitochondrial outer membrane enzyme glycerol-3-phosphate acyltransferase esterifies an acyl-group to the sn-1 position of sn-glycerol 3-phosphate to form 1-acyl-sn-glycerol 3-phosphate (lysophosphatidic acid or LPA). Third, the enzyme 1-acyl-sn-glycerol-3-phosphate acyltransferase converts LPA into phosphatidic acid (PA or 1,2-diacyl-sn-glycerol 3-phosphate) by esterifying an acyl-group to the sn-2 position of the glycerol backbone. PA is then transferred to the inner mitochondrial membrane to continue cardiolipin synthesis. Fourth, magnesium-dependent phosphatidate cytidylyltransferase catalyzes the conversion of PA into CDP-diacylglycerol. Fifth, CDP-diacylglycerol--glycerol-3-phosphate 3-phosphatidyltransferase synthesizes phosphatidylglycerophosphate (PGP). Sixth, phosphatidylglycerophosphatase and protein-tyrosine phosphatase dephosphorylates PGP to form phosphatidylglycerol (PG). Last, cardiolipin synthase catalyzes the synthesis of cardiolipin by transferring a phosphatidyl group from a second CDP-diacylglycerol to PG. It requires a divalent metal cation cofactor.

## References
PMID 16678169, PMID 21173190, PMID 22409430, PMID 16460752, PMID 24549054, PMID 7772607, PMID 14702039, PMID 17974005